A KEGG organism pathway
Organism: Sinorhizobium sp. RAC02 (Prokaryotes > Bacteria > Alphaproteobacteria > Sinorhizobium)
Derived from the reference map by orthology, which does not show that the pathway is active here.

Genes:
mutS (BSY16_2782): DNA mismatch repair protein MutS [K03555]
mutL (BSY16_2180): DNA mismatch repair MutL family protein [K03572]
BSY16_689: hypothetical protein [K03657; EC 5.6.2.4]
xseA (BSY16_2909): exodeoxyribonuclease VII, large subunit [K03601; EC 3.1.11.6]
xseB (BSY16_2093): exodeoxyribonuclease VII, small subunit [K03602; EC 3.1.11.6]
recJ (BSY16_1249): single-stranded-DNA-specific exonuclease RecJ [K07462; EC 3.1.-.-]
ssb (BSY16_1227): single-stranded DNA-binding family protein [K03111]
dnaE (BSY16_1528): DNA polymerase III, alpha subunit [K02337; EC 2.7.7.7]
dnaN (BSY16_2838): DNA polymerase III, beta subunit [K02338; EC 2.7.7.7]
dnaX (BSY16_2597): DNA polymerase III, subunit gamma and tau [K02343; EC 2.7.7.7]
holA (BSY16_3180): DNA polymerase III, delta subunit [K02340; EC 2.7.7.7]
BSY16_1233: ATPase associated with various cellular activities family protein [K02341; EC 2.7.7.7]
dnaQ (BSY16_3167): DNA polymerase III, epsilon subunit [K02342; EC 2.7.7.7]
BSY16_1694: DNA polymerase III chi subunit, HolC family protein [K02339; EC 2.7.7.7]
ligA (BSY16_634): DNA ligase, NAD-dependent [K01972; EC 6.5.1.2]

The pathway described above: Mismatch repair - Sinorhizobium sp. RAC02
KEGG pathway six03430
Class: Genetic Information Processing > Replication and repair

DNA mismatch repair (MMR) is a highly conserved biological pathway that plays a key role in maintaining genomic stability. MMR corrects DNA mismatches generated during DNA replication, thereby preventing mutations from becoming permanent in dividing cells. MMR also suppresses homologous recombination and was recently shown to play a role in DNA damage signaling. Defects in MMR are associated with genome-wide instability, predisposition to certain types of cancer including HNPCC, resistance to certain chemotherapeutic agents, and abnormalities in meiosis and sterility in mammalian systems. The Escherichia coli MMR pathway has been extensively studied and is well characterized. In E. coli, the mismatch-activated MutS-MutL-ATP complex licenses MutH to incise the nearest unmethylated GATC sequence. UvrD and an exonuclease generate a gap. This gap is filled by pol III and DNA ligase. The GATC sites are then methylated by Dam. Several human MMR proteins have been identified based on their homology to E. coli MMR proteins. These include human homologs of MutS and MutL. Although E. coli MutS and MutL proteins are homodimers, human MutS and MutL homologs are heterodimers. The role of hemimethylated dGATC sites as a signal for strand discrimination is not conserved from E. coli to human. Human MMR is presumed to be nick-directed in vivo, and is thought to discriminate daughter and template strands using a strand-specific nick.
